Glutamate metabolism in Aeromonas caviae Ae398
Subsystem of AGORA 1.03 Aeromonas caviae Ae398, a genome-scale metabolic model of Aeromonas caviae Ae398. It holds 11 reactions and 16 genes.

- D-Glutamate ⇌ L-glutamate(1-) in the cytosol. glutamate racemase (EC 5.1.1.3), encoded by 878320.4.peg.115.
- 4-Aminobutanoate + 2-Oxoglutarate ⇌ L-glutamate(1-) + Succinic semialdehyde in the cytosol. 4-aminobutyrate transaminase, encoded by g.3542.peg.153.
- ATP + L-glutamate(1-) + Ammonium → ADP + L-glutamine + proton + hydrogenphosphate in the cytosol. Glutamine Synthetase (EC 6.3.1.2), encoded by 878320.4.peg.283.
- L-glutamine + Water → L-glutamate(1-) + Ammonium in the cytosol. glutaminase (EC 1.4.1.13, 1.4.7.1, 3.5.1.2), encoded by 878320.4.peg.3364.
- L-glutamate(1-) + proton → 4-Aminobutanoate + carbon dioxide in the cytosol. Glutamate Decarboxylase (EC 4.1.1.15), encoded by g.3542.peg.309 or g.3542.peg.2523 or g.3542.peg.717.
- L-glutamate(1-) + Water + Nicotinamide adenine dinucleotide → 2-Oxoglutarate + proton + Nicotinamide adenine dinucleotide - reduced + Ammonium in the cytosol. glutamate dehydrogenase (NAD) (EC 1.4.1.2, 1.4.1.3, 1.4.1.4), encoded by 878320.4.peg.2594.
- L-glutamate(1-) + Water + Nicotinamide adenine dinucleotide phosphate ⇌ 2-Oxoglutarate + proton + Nicotinamide adenine dinucleotide phosphate - reduced + Ammonium in the cytosol. glutamate dehydrogenase (NADP) (EC 1.4.1.13, 1.4.1.3, 1.4.1.4), encoded by 878320.4.peg.2005.
- 2 L-glutamate(1-) + Nicotinamide adenine dinucleotide phosphate ⇌ 2-Oxoglutarate + L-glutamine + proton + Nicotinamide adenine dinucleotide phosphate - reduced in the cytosol. L-Glutamate:NADP+ oxidoreductase (transaminating), encoded by g.3542.peg.2346 and (g.3542.peg.3224 or g.3542.peg.2073).
- 2-Oxoglutarate + L-glutamine + proton + Nicotinamide adenine dinucleotide phosphate - reduced → 2 L-glutamate(1-) + Nicotinamide adenine dinucleotide phosphate in the cytosol. glutamate synthase (NADPH) (EC 1.4.1.13), encoded by 878320.4.peg.3009 or 878320.4.peg.3010 or 878320.4.peg.868.
- 1-Pyrroline-5-carboxylate + 2 Water + Nicotinamide adenine dinucleotide → L-glutamate(1-) + proton + Nicotinamide adenine dinucleotide - reduced in the cytosol. 1-pyrroline-5-carboxylate dehydrogenase (EC 1.2.1.88, 1.5.1.12), encoded by g.3542.peg.825.
- L-Glutamate 5-semialdehyde + Water + Nicotinamide adenine dinucleotide → L-glutamate(1-) + 2 proton + Nicotinamide adenine dinucleotide - reduced in the cytosol. 1-pyrroline-5-carboxylate dehydrogenase (EC 1.2.1.88, 1.5.1.12), encoded by g.3542.peg.825.